Cardiolipin Biosynthesis CL(22:6(4Z,7Z,10Z,13Z,16Z,19Z)/16:0/22:5(4Z,7Z,10Z,13Z,16Z)/16:1(9Z)) (SMP0234341)

Organism: Homo sapiens
Category: Metabolite Pathway / Metabolic

Summary:
Cardiolipin (CL) is an important component of the inner mitochondrial membrane where it constitutes about 20% of the total lipid composition. It is essential for the optimal function of numerous enzymes that are involved in mitochondrial energy metabolism (Wikipedia). Cardiolipin biosynthesis occurs mainly in the mitochondria, but there also exists an alternative synthesis route for CDP-diacylglycerol that takes place in the endoplasmic reticulum. This second route may supplement this pathway. All membrane-localized enzymes are coloured dark green in the image. First, dihydroxyacetone phosphate (or glycerone phosphate) from glycolysis is used by the cytosolic enzyme glycerol-3-phosphate dehydrogenase [NAD(+)] to synthesize sn-glycerol 3-phosphate. Second, the mitochondrial outer membrane enzyme glycerol-3-phosphate acyltransferase esterifies an acyl-group to the sn-1 position of sn-glycerol 3-phosphate to form 1-acyl-sn-glycerol 3-phosphate (lysophosphatidic acid or LPA). Third, the enzyme 1-acyl-sn-glycerol-3-phosphate acyltransferase converts LPA into phosphatidic acid (PA or 1,2-diacyl-sn-glycerol 3-phosphate) by esterifying an acyl-group to the sn-2 position of the glycerol backbone. PA is then transferred to the inner mitochondrial membrane to continue cardiolipin synthesis. Fourth, magnesium-dependent phosphatidate cytidylyltransferase catalyzes the conversion of PA into CDP-diacylglycerol. Fifth, CDP-diacylglycerol--glycerol-3-phosphate 3-phosphatidyltransferase synthesizes phosphatidylglycerophosphate (PGP). Sixth, phosphatidylglycerophosphatase and protein-tyrosine phosphatase dephosphorylates PGP to form phosphatidylglycerol (PG). Last, cardiolipin synthase catalyzes the synthesis of cardiolipin by transferring a phosphatidyl group from a second CDP-diacylglycerol to PG. It requires a divalent metal cation cofactor.

Proteins:
Glycerol-3-phosphate dehydrogenase [NAD(+)], cytoplasmic (GPD1, P21695); 1-Acyl-sn-glycerol-3-phosphate acyltransferase epsilon (AGPAT5, Q9NUQ2); Phosphatidate cytidylyltransferase 2 (CDS2, O95674); CDP-diacylglycerol--glycerol-3-phosphate 3-phosphatidyltransferase, mitochondrial (PGS1, Q32NB8); Phosphatidylglycerophosphatase and protein-tyrosine phosphatase 1 (PTPMT1, Q8WUK0); Cardiolipin synthase (CRLS1, Q9UJA2); Glycerol-3-phosphate acyltransferase

Genes in the diagram:
GPAM

Metabolites:
CDP-DG(22:5(4Z,7Z,10Z,13Z,16Z)/16:1(9Z)); CDP-DG(22:6(4Z,7Z,10Z,13Z,16Z,19Z)/16:0); Coenzyme A; Cytidine monophosphate; Cytidine triphosphate; Dihydroxyacetone phosphate; Docosahexaenoyl-CoA; Glycerol 3-phosphate; Hydrogen Ion; LysoPA(22:6(4Z,7Z,10Z,13Z,16Z,19Z)/0:0); NAD; NADH; PA(22:6(4Z,7Z,10Z,13Z,16Z,19Z)/16:0); PG(16:0/16:0); PGP(22:6(4Z,7Z,10Z,13Z,16Z,19Z)/16:0); Phosphate; Pyrophosphate; Water

Reactions among these elements:
1. Cytidine triphosphate + PA(22:6(4Z,7Z,10Z,13Z,16Z,19Z)/16:0) => Pyrophosphate + CDP-DG(22:6(4Z,7Z,10Z,13Z,16Z,19Z)/16:0); catalysed by Phosphatidate cytidylyltransferase 2 (CDS2)
2. Dihydroxyacetone phosphate + NADH => Glycerol 3-phosphate + NAD; catalysed by Glycerol-3-phosphate dehydrogenase [NAD(+)], cytoplasmic (GPD1)
3. CDP-DG(22:6(4Z,7Z,10Z,13Z,16Z,19Z)/16:0) + Glycerol 3-phosphate => PGP(22:6(4Z,7Z,10Z,13Z,16Z,19Z)/16:0) + Cytidine monophosphate; catalysed by CDP-diacylglycerol--glycerol-3-phosphate 3-phosphatidyltransferase, mitochondrial (PGS1)
4. Docosahexaenoyl-CoA + Glycerol 3-phosphate => Coenzyme A + LysoPA(22:6(4Z,7Z,10Z,13Z,16Z,19Z)/0:0); catalysed by Glycerol-3-phosphate acyltransferase (GPAM)

References:
PMID 16678169, PMID 21173190, PMID 22409430, PMID 18238778, PMID 16460752, PMID 24549054, PMID 7772607, PMID 14702039, PMID 17974005